Sulfur metabolism in Streptococcus agalactiae GB00909
Subsystem of AGORA2 Streptococcus agalactiae GB00909, a genome-scale metabolic model of Streptococcus agalactiae GB00909, version 2.01. It holds 5 reactions and 11 genes.

reaction | equation | compartment | EC | gene rule | PMID
S-Alkyl-L-cysteine S-oxide alkyl-sulfenate-lyase | S-Alkyl-L-cysteine S-oxide <-> 2-aminoacrylic acid + Alkyl sulfenate | cytosol | - | WP_000568316.1 or SAG0355_RS120465 | -
thiol-containing-reductant:hydroperoxide oxidoreductase | 2 Aryl thiol + Hydroperoxide <-> H2O + alcohol + Oxidized thiol-containing reductant (R-S-S-R) | cytosol | - | ahpC [WP_000060538.1] | -
2-mercaptoethanesulfonate,acetoacetate:NADP+ oxidoreductase | Acetoacetate + Coenzyme M + NADP+ <-> CO2 + NADPH + 2-(2-Oxopropylthio)ethanesulfonate | cytosol | - | WP_000272353.1 | -
Thioredoxin reductase (EC 1.8.1.9) | H+ + NADPH + Oxidized thioredoxin <-> NADP+ + Reduced thioredoxin | cytosol | 1.8.1.9 | SAG0355_RS115315 or SAG0355_RS120050 | -
Thiosulfate thiol sulfurtransferase | 2 Reduced glutathione + thiosulfate(2-) <-> Oxidized glutathione + Hydrogen sulfide + Sulfite | cytosol | - | SAG0355_RS111485 or WP_000863501.1 or WP_000173347.1 or WP_000638895.1 or WP_000639603.1 | -